Pyruvate metabolism in an organism or community that the file does not name
Subsystem of iVM679 (opencobra/m_model_collection), a genome-scale metabolic model of an organism or community that the file does not name. It holds 5 reactions.
The model file names no subsystems; reactions are grouped by the subsystem or pathway that their identifiers have in BiGG, VMH, KEGG or MetaCyc, so a group may be only a fragment of its pathway.

1. acetate kinase (ACKr), EC 2.7.2.1, 2.7.2.15
   ac + atp <-> actp + adp  (cytoplasm)

2. phosphotransacetylase (PTAr), EC 2.3.1.8
   accoa + pi <-> actp + coa  (cytoplasm)

3. pyruvate decarboxylase (PYRDC), EC 4.1.1.1
   pyr + h -> co2 + acald  (cytoplasm)

4. acetaldehyde dehydrogenase (acetylating) (ACALDi)
   nad + acald + coa -> accoa + h + nadh  (cytoplasm)

5. ATP:pyruvate,orthophosphate phosphotransferase (R00206)
   pyr + pi + atp <-> ppi + pep + amp  (cytoplasm)